Pathway: Riboflavin metabolism - Escherichia coli APEC O78 (APEC)
KEGG pathway ecoa00740
Organism: Escherichia coli APEC O78 (APEC) (Prokaryotes > Bacteria > Enterobacteria > Escherichia)
The steps and any description are KEGG's general ones. This genome's genes are matched to them by orthology.
Class: Metabolism > Metabolism of cofactors and vitamins

[Riboflavin biosynthesis, plants and bacteria, GTP => riboflavin/FMN/FAD (module M00125, complete in this genome)]
Step 1: GTP => 2,5-Diamino-6-(5-phospho-D-ribosylamino)pyrimidin-4(3H)-one. GTP + 4 H2O <=> Formate + 2,5-Diamino-6-(5-phospho-D-ribosylamino)pyrimidin-4(3H)-one + 2 Orthophosphate (R00425, EC 3.5.4.25). Catalysed by GTP cyclohydrolase II: APECO78_10255.
Step 2: 2,5-Diamino-6-(5-phospho-D-ribosylamino)pyrimidin-4(3H)-one => 5-Amino-6-(5'-phosphoribosylamino)uracil. 2,5-Diamino-6-(5-phospho-D-ribosylamino)pyrimidin-4(3H)-one + H2O <=> 5-Amino-6-(5'-phosphoribosylamino)uracil + Ammonia (R03459, EC 3.5.4.26). Catalysed by diaminohydroxyphosphoribosylaminopyrimidine deaminase / 5-amino-6-(5-phosphoribosylamino)uracil reductase: ribD (APECO78_05580).
Step 3: 5-Amino-6-(5'-phosphoribosylamino)uracil => 5-Amino-6-(5'-phospho-D-ribitylamino)uracil. 5-Amino-6-(5'-phospho-D-ribitylamino)uracil + NADP+ <=> 5-Amino-6-(5'-phosphoribosylamino)uracil + NADPH + H+ (R03458, EC 1.1.1.193). Catalysed by diaminohydroxyphosphoribosylaminopyrimidine deaminase / 5-amino-6-(5-phosphoribosylamino)uracil reductase: ribD.
Step 4: 5-Amino-6-(5'-phospho-D-ribitylamino)uracil => 5-Amino-6-(1-D-ribitylamino)uracil. 5-Amino-6-(5'-phospho-D-ribitylamino)uracil + H2O <=> 5-Amino-6-(1-D-ribitylamino)uracil + Orthophosphate (R07280, EC 3.1.3.104). Catalysed by FMN hydrolase / 5-amino-6-(5-phospho-D-ribitylamino)uracil phosphatase: APECO78_07890; FMN hydrolase / 5-amino-6-(5-phospho-D-ribitylamino)uracil phosphatase: APECO78_22895.
Step 5: New starting compound: D-Ribulose 5-phosphate => L-3,4-Dihydroxybutan-2-one 4-phosphate. D-Ribulose 5-phosphate <=> L-3,4-Dihydroxybutan-2-one 4-phosphate + Formate (R07281, EC 4.1.99.12). Catalysed by 3,4-dihydroxy 2-butanone 4-phosphate synthase: APECO78_19025.
Step 6: 5-Amino-6-(1-D-ribitylamino)uracil + L-3,4-Dihydroxybutan-2-one 4-phosphate => 6,7-Dimethyl-8-(D-ribityl)lumazine. 5-Amino-6-(1-D-ribitylamino)uracil + L-3,4-Dihydroxybutan-2-one 4-phosphate <=> 6,7-Dimethyl-8-(D-ribityl)lumazine + 2 H2O + Orthophosphate (R04457, EC 2.5.1.78). Catalysed by 6,7-dimethyl-8-ribityllumazine synthase: APECO78_05585.
Step 7: 6,7-Dimethyl-8-(D-ribityl)lumazine => Riboflavin. 2 6,7-Dimethyl-8-(D-ribityl)lumazine <=> Riboflavin + 5-Amino-6-(1-D-ribitylamino)uracil (R00066, EC 2.5.1.9). Catalysed by riboflavin synthase: APECO78_12135.
Step 8: Riboflavin => FMN. ATP + Riboflavin <=> ADP + FMN (R00549, EC 2.7.1.26). Catalysed by riboflavin kinase / FMN adenylyltransferase: APECO78_03585.
Step 9: FMN => FAD. ATP + FMN <=> Diphosphate + FAD (R00161, EC 2.7.7.2). Catalysed by riboflavin kinase / FMN adenylyltransferase: APECO78_03585.

[Further reactions]
FMN => Riboflavin. FMN + H2O <=> Riboflavin + Orthophosphate (R00548, EC 3.1.3.102, 3.1.3.2). Catalysed by 4-phytase / acid phosphatase: APECO78_08890; acid phosphatase (class B): aphA (APECO78_01190); FMN hydrolase / 5-amino-6-(5-phospho-D-ribitylamino)uracil phosphatase: APECO78_07890; FMN hydrolase / 5-amino-6-(5-phospho-D-ribitylamino)uracil phosphatase: APECO78_22895.
Riboflavin => Reduced riboflavin. Reduced riboflavin + NADP+ <=> Riboflavin + NADPH + H+ (R05707, EC 1.5.1.41). Catalysed by NAD(P)H-flavin reductase: APECO78_23040.
FMN => Reduced FMN. Reduced FMN + NAD+ <=> FMN + NADH + H+ (R05705, EC 1.5.1.36, 1.5.1.41). Catalysed by flavin reductase (NADH): APECO78_02875; NAD(P)H-flavin reductase: APECO78_23040.
Dimethylallyl phosphate + Reduced FMN => Prenylated FMNH2. Dimethylallyl phosphate + Reduced FMN <=> Prenylated FMNH2 + Orthophosphate (R11225, EC 2.5.1.129). Catalysed by flavin prenyltransferase: APECO78_15375.
FMN => Reduced FMN. Reduced FMN + NADP+ <=> FMN + NADPH + H+ (R05706, EC 1.5.1.38). Catalysed by FMN reductase: APECO78_08675.
Riboflavin => Reduced riboflavin. Reduced riboflavin + NAD+ <=> Riboflavin + NADH + H+ (R09750, EC 1.5.1.36, 1.5.1.41). Catalysed by flavin reductase (NADH): APECO78_02875; NAD(P)H-flavin reductase: APECO78_23040.
FAD => FADH2. FADH2 + NAD+ <=> FAD + NADH + H+ (R09748, EC 1.5.1.36). Catalysed by flavin reductase (NADH): APECO78_02875.
Dimethylallyl diphosphate => Dimethylallyl phosphate. Dimethylallyl diphosphate + H2O <=> Dimethylallyl phosphate + Orthophosphate (R12896, EC 3.6.1.-). Catalysed by ADP-ribose diphosphatase: APECO78_18990; phosphatase NudJ: APECO78_09630.
Prenol => Dimethylallyl phosphate. Prenol + ATP <=> Dimethylallyl phosphate + ADP (R12897, EC 2.7.1.-). Catalysed by hydroxyethylthiazole kinase: APECO78_14235.

[Compounds on the reference map, across all species]
FAD; GTP; FMN; D-Ribulose 5-phosphate; Dimethylallyl diphosphate; Riboflavin; Ribitol; Reduced riboflavin; 5-Amino-6-(5'-phosphoribosylamino)uracil; 2,5-Diamino-6-(5-phospho-D-ribosylamino)pyrimidin-4(3H)-one; FADH2; Prenol; Lumichrome; Reduced FMN; Dimethylbenzimidazole; 6,7-Dimethyl-8-(D-ribityl)lumazine; 5-Amino-6-(5'-phospho-D-ribitylamino)uracil; 5-Amino-6-(1-D-ribitylamino)uracil; 7-Hydroxy-6-methyl-8-ribityllumazine; L-3,4-Dihydroxybutan-2-one 4-phosphate; 2-Amino-5-formylamino-6-(5-phospho-D-ribosylamino)pyrimidin-4(3H)-one; 2,5-Diamino-6-(5-phospho-D-ribitylamino)pyrimidin-4(3H)-one; Dimethylallyl phosphate; Prenylated FMNH2

[Modules complete in this genome]
Riboflavin biosynthesis, plants and bacteria, GTP => riboflavin/FMN/FAD (M00125)

[Related pathways]
Pentose phosphate pathway; Pentose and glucuronate interconversions; Purine metabolism; Porphyrin metabolism; Terpenoid backbone biosynthesis
